Organism: Saccharomyces cerevisiae S288C
Source: YMDB

Reactions of these enzymes among the pathway's metabolites
1. PA(14:1(9Z)/14:1(9Z)) + Hydrogen Ion + Cytidine triphosphate => Pyrophosphate + CDP-DG(14:1(9Z)/14:1(9Z)); enzyme: Phosphatidate cytidylyltransferase (CDS1), Phosphatidate cytidylyltransferase, mitochondrial (TAM41)
2. CDP-DG(14:1(9Z)/14:1(9Z)) + Glycerol 3-phosphate => PGP(16:0/16:0) + Hydrogen Ion + Cytidine monophosphate; enzyme: CDP-diacylglycerol--glycerol-3-phosphate 3-phosphatidyltransferase (PGS1)
3. PGP(16:0/16:0) + water => phosphate + PG(16:0/16:0); enzyme: Phosphatidylglycerophosphatase GEP4, mitochondrial (GEP4)
4. PG(16:0/16:0) + CDP-DG(16:1(11Z)/26:1(9Z)) => Cytidine monophosphate + Hydrogen Ion + CL(14:1(9Z)/14:1(9Z)/16:1(11Z)/26:1(9Z)); enzyme: Cardiolipin synthase (CRD1)
5. CL(14:1(9Z)/14:1(9Z)/16:1(11Z)/26:1(9Z)) => 1-MLCL(0:0/16:0/16:0/16:0); enzyme: Cld1p (N1P9W4)
6. 2-MLCL(16:0/16:0/16:0/0:0) => CL(14:1(9Z)/14:1(9Z)/16:1(11Z)/26:1(9Z)); enzyme: Taz1p (N1NWI7)

Proteins
Probable 1-acyl-sn-glycerol-3-phosphate acyltransferase (SLC1, YDL052C, P33333); Glycerol-3-phosphate O-acyltransferase 1 (GPT1, YBL011W, P32784); Glycerol-3-phosphate O-acyltransferase 2 (GPT2, YKR067W, P36148); Lysophospholipid acyltransferase (ALE1, YOR175C, Q08548); CDP-diacylglycerol--glycerol-3-phosphate 3-phosphatidyltransferase (PGS1, YCL004W, P25578); Phosphatidate cytidylyltransferase (CDS1, YBR029C, P38221); Cardiolipin synthase (CRD1, YDL142C, Q07560); Lipase 5 (TGL5, YOR081C, Q12043); Lipase 4 (TGL4, YKR089C, P36165); Phosphatidylglycerophosphatase GEP4, mitochondrial (GEP4, YHR100C, P38812); Taz1p (N1NWI7); Cld1p (N1P9W4); Mitochondrial distribution and morphology protein 35 (MDM35, YKL053C-A, O60200); Mitochondrial distribution and morphology protein 10 (MDM10, YAL010C, P18409); Maintenance of mitochondrial morphology protein 1 (MMM1, YLL006W, P41800); Mitochondrial distribution and morphology protein 34 (MDM34, YGL219C, P53083); Phosphatidate cytidylyltransferase, mitochondrial (TAM41, YGR046W, P53230); Protein UPS1, mitochondrial (UPS1, YLR193C, Q05776); Lysophosphatidic acid:oleoyl-CoA acyltransferase 1 (LOA1, YPR139C, Q06508); Mitochondrial distribution and morphology protein 12 (MDM12, YOL009C, Q92328)

Metabolites
Coenzyme A; Glycerol 3-phosphate; Pyrophosphate; LPA(16:0/0:0); Cytidine triphosphate; Palmityl-CoA; Dihydroxyacetone phosphate; Cytidine monophosphate; NADPH; NADP; hexadec-2-enoyl-CoA; palmitoyl-CoA; hydron; water; phosphate; PA(16:0/16:1(9Z)); CL(14:1(9Z)/14:1(9Z)/16:1(11Z)/26:1(9Z)); 1-MLCL(0:0/16:0/16:0/16:0); 2-MLCL(16:0/16:0/16:0/0:0); CDP-DG(14:1(9Z)/14:1(9Z)); CDP-DG(16:1(11Z)/26:1(9Z)); PA(14:1(9Z)/14:1(9Z)); PGP(16:0/16:0); PG(16:0/16:0); Glycerone phosphate

Pathway: Cardiolipin Biosynthesis CL(14:1(9Z)/14:1(9Z)/16:1(11Z)/26:1(9Z)) (PW010623)